Path2Models BMID000000142687: Reactions with no subsystem
Organism: Streptococcus equi subsp. zooepidemicus (strain ATCC 35246 / C74-63)
8 reactions and 14 genes.

- citrate <=> acetate + oxaloacetate in the intracellular. citrate oxaloacetate-lyase (forming acetate from the pro-S carboxymethyl group of citrate) (EC 4.1.3.6), encoded by SeseC_01295 or SeseC_01296 or SeseC_01297.
- H(+) + thioredoxin + trioxidosulfanidosulfate(1-) + O-acetyl-L-serine zwitterion <=> thioredoxin disulfide + acetate + L-cysteine zwitterion + HSO(3)(-) in the intracellular. O3-acetyl-L-serine:thiosulfate 2-amino-2-carboxyethyltransferase (reducing, L-cysteine-forming) (EC 2.5.1.47, 2.5.1.49, 4.2.99.8), encoded by SeseC_02074.
- CoA + pyruvate + NAD(+) <=> NADH(2-) + CO(2) + acetyl-CoA(4-) in the intracellular. pyruvate:NAD+ 2-oxidoreductase (CoA-acetylating) (EC 1.2.1.-, 1.2.1.51, 1.2.4.1, 1.8.1.4, 2.3.1.12), encoded by SeseC_00379 or SeseC_01576 or SeseC_01577 or SeseC_01578 or SeseC_01579 or SeseC_02455.
- acetyl-CoA(4-) + Carboxybiotin-carboxyl-carrier protein <=> malonyl-CoA(5-) + Holo-[carboxylase] in the intracellular. Acetyl-CoA:carbon-dioxide ligase (ADP-forming) (EC 6.4.1.2), encoded by SeseC_00483 or SeseC_00485 or SeseC_00486 or SeseC_00487.
- ATP + bicarbonate + Holo-[carboxylase] <=> Carboxybiotin-carboxyl-carrier protein + ADP + phosphate in the intracellular. biotin-carboxyl-carrier-protein:carbon-dioxide ligase (ADP-forming) (EC 6.3.4.14), encoded by SeseC_00485 or SeseC_00483 or SeseC_00486 or SeseC_00487.
- CoA + 2-oxoglutarate + NAD(+) <=> NADH(2-) + CO(2) + succinyl-CoA(5-) in the intracellular. 2-Oxoglutarate dehydrogenase complex (EC 1.2.1.52, 1.2.4.2, 1.8.1.4, 2.3.1.61), encoded by SeseC_01576.
- 2 H(+) + 2-oxoglutarate + Enzyme N6-(lipoyl)lysine <=> CO(2) + [Dihydrolipoyllysine-residue succinyltransferase] S-succinyldihydrolipoyllysine in the intracellular. 2-oxoglutarate:[dihydrolipoyllysine-residue succinyltransferase]-lipoyllysine 2-oxidoreductase (decarboxylating, acceptor-succinylating) (EC 1.2.4.2), encoded by SeseC_01576.
- glycine + L-tyrosine zwitterion + L-aspartate(1-) + L-lysinium(1+) + L-threonine zwitterion + L-isoleucine zwitterion + L-leucine zwitterion + L-valine zwitterion + L-argininium(1+) + L-asparagine zwitterion + glutamate(1-) + L-glutamine zwitterion + L-proline + L-histidine zwitterion + L-alanine zwitterion + L-serine + L-cysteine zwitterion + L-methionine zwitterion + L-phenylalanine + L-tryptophan zwitterion + AMP + GMP(3-) + CMP + UMP(2-) + dAMP + dGMP(2-) + dCMP(2-) + dTMP + glycogen + ATP => ADP + phosphate + biomass in the biomass. BIOMASS_REACTION, no gene assigned.